S1SBMLmodel (Benjamin-Reyes-S/MitoCore-curation-workflow): Boundary conditions - core
Organism: Homo sapiens
10 reactions.

1. Biomass MitoCore Biomass Sink
   Biomass [cytosol] => Biomass [external]

2. O2t o2 transport (diffusion)
   Oxygen [external] => Oxygen [cytosol]

3. CO2t CO2 transporter via diffusion
   CO2 [external] <=> CO2 [cytosol]

4. HCO3t MitoCore Bicarbonate diffusion
   HCO3- [external] <=> HCO3- [cytosol]

5. GLCt1r glucose transport
   D-Glucose [external] <=> D-Glucose [cytosol]

6. HDCAtr fatty acid transport via diffusion
   Hexadecanoic acid [cytosol] => Hexadecanoic acid [external]

7. HDCAtm MitoCore fatty acid accumulation - mitochondria
   Hexadecanoic acid [mitochondrion] => Hexadecanoic acid [external]

8. L LACt2r L-lactate reversible transport via proton symport
   H [cytosol] + (S)-Lactate [cytosol] => H [external] + (S)-Lactate [external]

9. BHBt (R)-3-Hydroxybutanoate transport via H+ symport
   H [external] + (R)-3-Hydroxybutanoate [external] => H [cytosol] + (R)-3-Hydroxybutanoate [cytosol] Closed in the default model.

10. ACACt2 acetoacetate transport via proton symport
   H [external] + Acetoacetate [external] => H [cytosol] + Acetoacetate [cytosol] Closed in the default model.